Pyrimidine metabolism in an organism or community that the file does not name
Subsystem of SRR9205944.asm1 (Gibbons-Lab/2021_microbiome_course_data), a genome-scale metabolic model of an organism or community that the file does not name. It holds 20 reactions and 7 genes.
The model file names no subsystems; reactions are grouped by the subsystem or pathway that their identifiers have in BiGG, VMH, KEGG or MetaCyc, so a group may be only a fragment of its pathway.

1. DATP:cytidine 5'-phosphotransferase, EC 2.7.1.48
   Cytidine + DATP -> CMP + DADP + H+  (cytosol)
   Genes: k141_23_12

2. DATP:uridine 5'-phosphotransferase, EC 2.7.1.48
   DATP + Uridine -> DADP + H+ + UMP  (cytosol)
   Genes: k141_23_12

3. DCMP deaminase, EC 3.5.4.12
   DCMP + H2O + H+ -> DUMP + Ammonium  (cytosol)
   Genes: k141_121_77 or k141_22_38

4. DGTP:cytidine 5'-phosphotransferase, EC 2.7.1.48
   Cytidine + DGTP -> CMP + DGDP + H+  (cytosol)
   Genes: k141_23_12

5. DGTP:uridine 5'-phosphotransferase, EC 2.7.1.48
   DGTP + Uridine -> DGDP + H+ + UMP  (cytosol)
   Genes: k141_23_12

6. Dihydropyrimidinase, EC 3.5.2.2
   5,6-dihydrouracil + H2O -> N-Carbamoyl-beta-alanine + H+  (cytosol)

7. Beta-ureidopropionase, EC 3.5.1.6
   N-Carbamoyl-beta-alanine + H2O + 2 H+ -> Beta-Alanine + CO2 + Ammonium  (cytosol)
   Genes: k141_36_141

8. DTTP:cytidine 5'-phosphotransferase, EC 2.7.1.48
   Cytidine + DTTP -> CMP + DTDP + H+  (cytosol)
   Genes: k141_23_12

9. DTTP:uridine 5'-phosphotransferase, EC 2.7.1.48
   DTTP + Uridine -> DTDP + H+ + UMP  (cytosol)
   Genes: k141_23_12

10. RNTR3_2
   CTP + Reduced FMN -> DCTP + FMN C17H19N4O9P + H2O  (cytosol)
   Genes: k141_131_39

11. DCTP:cytidine 5'-phosphotransferase, EC 2.7.1.48
   Cytidine + DCTP -> CMP + DCDP + H+  (cytosol)
   Genes: k141_23_12

12. DCTP:uridine 5'-phosphotransferase, EC 2.7.1.48
   DCTP + Uridine -> DCDP + H+ + UMP  (cytosol)
   Genes: k141_23_12

13. RNTR4_2
   Reduced FMN + UTP -> DUTP + FMN C17H19N4O9P + H2O  (cytosol)
   Genes: k141_131_39

14. DUTP:cytidine 5'-phosphotransferase, EC 2.7.1.48
   Cytidine + DUTP <-> CMP + DUDP + H+  (cytosol)
   Genes: k141_23_12

15. DUTP:uridine 5'-phosphotransferase, EC 2.7.1.48
   DUTP + Uridine -> DUDP + H+ + UMP  (cytosol)
   Genes: k141_23_12

16. UTP:cytidine 5'-phosphotransferase, EC 2.7.1.48
   Cytidine + UTP -> CMP + H+ + UDP  (cytosol)
   Genes: k141_23_12

17. UTP:uridine 5'-phosphotransferase, EC 2.7.1.48
   Uridine + UTP -> H+ + UDP + UMP  (cytosol)
   Genes: k141_23_12

18. ITP:cytidine 5'-phosphotransferase, EC 2.7.1.48
   Cytidine + ITP -> CMP + H+ + IDP  (cytosol)
   Genes: k141_113_80 or k141_23_12

19. Pyruvate kinase(5), EC 2.7.1.40
   H+ + IDP + Phosphoenolpyruvate -> ITP + Pyruvate  (cytosol)
   Genes: k141_89_83

20. Uridine kinase (ITP:Uridine), EC 2.7.1.48
   ITP + Uridine -> H+ + IDP + UMP  (cytosol)
   Genes: k141_113_80 or k141_23_12